One subsystem of Gut microbiome atlas model msp_0757, a genome-scale metabolic model of [Clostridium] sp. 28 12 & CAG:356 (metagenomic species pangenome msp_0757): 6 reactions.
The model file names no subsystems; reactions are grouped by the subsystem or pathway that their identifiers have in BiGG, VMH, KEGG or MetaCyc, so a group may be only a fragment of its pathway.

- H+ + Oxalosuccinate -> CO2 + 2-Oxoglutarate in the cytosol. Oxalosuccinate:NADP+ oxidoreductase (decarboxylating) (EC 1.1.1.42), no gene assigned.
- CoA + 2-Oxoglutarate + 2 Oxidizedferredoxin -> CO2 + 2 H+ + Succinyl-CoA + 2 Reducedferredoxin in the cytosol. 2-oxoglutarate:ferredoxin oxidoreductase (decarboxylating) (EC 1.2.7.3), no gene assigned.
- ATP + Pyruvate + H2CO3 <-> ADP + Phosphate + Oxaloacetate + H+ in the cytosol. Pyruvate:carbon-dioxide ligase (ADP-forming) (EC 6.4.1.1), no gene assigned.
- NADPH + H+ + Oxalosuccinate -> NADP + Isocitrate in the cytosol. Isocitrate:NADP+ oxidoreductase (decarboxylating) (EC 1.1.1.42), no gene assigned.
- NAD + Isocitrate -> NADH + CO2 + 2-Oxoglutarate in the cytosol. Isocitrate:NAD+ oxidoreductase (decarboxylating) (EC 1.1.1.41, 1.1.1.286), no gene assigned.
- Succinate + Q <-> Fumarate + QH2 in the cytosol. Succinate:ubiquinone oxidoreductase (EC 1.3.5.1), no gene assigned.

Subsystem: Citrate cycle (TCA cycle)